Lysine metabolism in Streptococcus agalactiae FSL S3 090
Subsystem of AGORA2 Streptococcus agalactiae FSL S3 090, a genome-scale metabolic model of Streptococcus agalactiae FSL S3 090, version 2.01. It holds 6 reactions and 5 genes.

reaction | equation | compartment | EC | gene rule | PMID
ACCOALYS2: Lysine biosynthesis AAA pathway 2/AcetylCoA to Lysine | N2-Acetyl-L-aminoadipyl-delta-phosphate + NADPH → N2-Acetyl-L-aminoadipate semialdehyde + NADP+ + phosphate | cytosol | - | WP_000542452.1 or SAG0038_RS113250 | -
CELYSOR: N2-(D-1-carboxylethyl)-L-lysine:NADP+ oxidoreductase (L-lysine-forming) | H2O + Lysopine + NADP+ ⇌ H+ + L-lysine + NADPH + Pyruvate | cytosol | - | proC [WP_001867096.1] or SAG0038_RS120685 | -
LYSDC: lysine decarboxylase | H+ + L-lysine → 1,5-Diaminopentane + CO2 | cytosol | 4.1.1.18 | WP_000590468.1 | -
DHDPS: dihydrodipicolinate synthase | L-Aspartate 4-semialdehyde + Pyruvate → 2,3-Dihydrodipicolinate + 2 H2O + H+ | cytosol | 4.3.3.7 | - | -
DHDPRy: dihydrodipicolinate reductase (NADPH) | 2,3-Dihydrodipicolinate + H+ + NADPH → NADP+ + 2,3,4,5-Tetrahydrodipicolinate | cytosol | 1.3.1.26 | - | -
L2A6OD2s: 2,3,4,5-Tetrahydrodipicolinate conversion to L-2-Amino-6-oxopimelate (spontaneous) | H2O + H+ + 2,3,4,5-Tetrahydrodipicolinate → L-2-Amino-6-oxopimelate | cytosol | - | - | -

Genes: WP_000542452.1, SAG0038_RS113250, proC, SAG0038_RS120685, WP_000590468.1